A KEGG organism pathway
Organism: Sphingopyxis macrogoltabida EY-1 (Prokaryotes > Bacteria > Alphaproteobacteria > Sphingopyxis)
Projected from a reference pathway through KEGG orthologs, so not all of it need apply to this organism.

Genes
  AN936_19430: flagellar hook-basal body protein FliE [K02408]
  AN936_19435: flagellar M-ring protein FliF [K02409]
  AN936_19440: ABC transporter [K02410]
  AN936_19445: flagellar biosynthetic protein [K02411]
  fliI (AN936_19450): ATP synthase [K02412; EC 7.4.2.8]
  AN936_19460: hypothetical protein [K02414]
  AN936_19465: flagellar basal body-associated protein FliL [K02415]
  AN936_19470: hypothetical protein [K02416]
  AN936_19475: flagellar motor switch protein FliN [K02417]
  AN936_19480: flagellar biogenesis protein FliO [K02418]
  AN936_19485: flagellar biosynthesis protein flip [K02419]
  AN936_19490: flagellar biosynthetic protein FliQ [K02420]
  AN936_19495: flagellar biosynthetic protein FliR [K02421]
  AN936_19605: flagellar biosynthesis protein FlhA [K02400]
  AN936_19500: flagellar biosynthesis protein FlhB [K02401]
  AN936_19585: flagellar protein [K02386]
  flgB (AN936_19580): flagellar biosynthesis protein FlgB [K02387]
  AN936_19575: flagellar basal-body rod protein FlgC [K02388]
  AN936_19570: flagellar hook capping protein [K02389]
  AN936_19565: flagellar biosynthesis protein FlgG [K02390]
  AN936_19560: flagellar biosynthesis protein FlgF [K02391]
  flgG (AN936_19555): flagellar basal-body rod protein FlgG [K02392]
  AN936_19550: flagellar biosynthesis protein FlgH [K02393]
  AN936_19545: flagellar biosynthesis protein FlgI [K02394]
  AN936_19540: peptidoglycan hydrolase [K02395]
  AN936_19535: flagellar hook-associated protein [K02396]
  AN936_19530: flagellin-like protein [K02397]
  AN936_19425: flagellin [K02406]
  AN936_19505: flagellar hook-associated 2-like protein [K02407]
  AN936_19510: flagellar protein FliS [K02422]
  AN936_19525: flagellar motor protein MotA [K02556]
  AN936_19520: flagellar motor protein MotB [K02557]
  AN936_19590: hypothetical protein [K02398]
  AN936_03060: RNA polymerase subunit sigma [K03086]
  AN936_19515: Fis family transcriptional regulator [K10941]
  AN936_20925: RNA polymerase sigma-54 factor [K03092]
  AN936_19610: RNA polymerase subunit sigma-70 [K02405]

This pathway is Flagellar assembly - Sphingopyxis macrogoltabida EY-1.
KEGG pathway smag02040
Class: Cellular Processes > Cell motility
